Lysine metabolism in Arthrobacter crystallopoietes BAB 32
Subsystem of EMBL GEMs Arthrobacter crystallopoietes BAB 32, a genome-scale metabolic model of Arthrobacter crystallopoietes BAB 32. It holds 6 reactions and 6 genes.
The model file names no subsystems; reactions are grouped by the subsystem or pathway that their identifiers have in BiGG, VMH, KEGG or MetaCyc, so a group may be only a fragment of its pathway.

- L-Lysine + O2 → CO2 + H+ + H2O + 5-Aminopentanamide in the cytosol. Lysine oxygenase (EC 1.13.12.2), no gene assigned.
- H2O + 5-Aminopentanamide → 5-Aminopentanoate + Ammonia in the cytosol. APENTAMAH (EC 3.5.1.30), no gene assigned.
- 2-Oxoglutarate + 5-Aminopentanoate ⇌ L-Glutamate + 5-Oxopentanoate in the cytosol. 5-aminopentanoate:2-oxoglutarate aminotransferase (EC 2.6.1.48), encoded by WP_005268082.1.
- H2O + NAD+ + 5-Oxopentanoate → 2 H+ + NADH + Glutarate in the cytosol. Glutarate-semialdehyde:NAD+ oxidoreductase (EC 1.2.1.20), encoded by WP_005268084.1 or WP_005268536.1 or WP_005274190.1 or WP_005274210.1.
- ATP + CoA + Glutarate → ADP + Phosphate + Glutaryl-CoA in the cytosol. Glutaryl-CoA synthetase (EC 6.2.1.6), no gene assigned.
- FAD + H+ + Glutaryl-CoA → Crotonoyl-CoA + CO2 + FADH2 in the cytosol. Glutaryl-CoA dehydrogenase (citosol) (EC 1.3.99.7), encoded by WP_005275156.1.

Genes: WP_005268082.1, WP_005275156.1, WP_005268084.1, WP_005268536.1, WP_005274190.1, WP_005274210.1